One subsystem of Model Exported from COBRA Toolbox (emilpaulitz/PCM), a genome-scale metabolic model of an organism or community that the file does not name: 14 reactions and 8 genes.

1. G1P adenylyltransferase, EC 2.7.7.27
   Adenosine 5-triphosphate + H+, proton + Glucose 1-phosphate + 0.227572 prot_G00596 + 0.220574 prot_G01244 -> Diphosphate, Pyrophosphate + ADP-Glucose  (chloroplast)
   Genes: ATCol_0_2G27390 and ATCol_0_5G46200

2. starch synthase, EC 2.4.1.21
   H2O, water + ADP-Glucose + 0.0611186 prot_G00660 -> Adenosine 5-diphosphate + H+, proton + Starch, X+1 glucose units  (chloroplast)
   Genes: ATCol_0_3G10200

3. G1P adenylyltransferase, EC 2.7.7.27
   Adenosine 5-triphosphate + H+, proton + Glucose 1-phosphate + 0.220574 prot_G01244 + 0.225177 prot_G01339 -> Diphosphate, Pyrophosphate + ADP-Glucose  (chloroplast)
   Genes: ATCol_0_5G26180 and ATCol_0_5G46200

4. starch synthase, EC 2.4.1.21
   H2O, water + ADP-Glucose + 0.0503061 prot_G01329 -> Adenosine 5-diphosphate + H+, proton + Starch, X+1 glucose units  (chloroplast)
   Genes: ATCol_0_5G30300

5. G1P adenylyltransferase, EC 2.7.7.27
   Adenosine 5-triphosphate + H+, proton + Glucose 1-phosphate + 0.248996 prot_F4I8U2 + 0.227572 prot_G00596 -> Diphosphate, Pyrophosphate + ADP-Glucose  (chloroplast)
   Genes: ATCol_0_2G27390 and At1g05610

6. starch synthase, EC 2.4.1.21
   ADP-Glucose + 0.0611186 prot_G00660 + Starch, X+1 glucose units -> Adenosine 5-diphosphate + H+, proton + Starch, X+2 glucose units  (chloroplast)
   Genes: ATCol_0_3G10200

7. G1P adenylyltransferase, EC 2.7.7.27
   Adenosine 5-triphosphate + H+, proton + Glucose 1-phosphate + 0.248996 prot_F4I8U2 + 0.225177 prot_G01339 -> Diphosphate, Pyrophosphate + ADP-Glucose  (chloroplast)
   Genes: ATCol_0_5G26180 and At1g05610

8. starch synthase, EC 2.4.1.21
   ADP-Glucose + 0.0503061 prot_G01329 + Starch, X+1 glucose units -> Adenosine 5-diphosphate + H+, proton + Starch, X+2 glucose units  (chloroplast)
   Genes: ATCol_0_5G30300

9. G1P adenylyltransferase, EC 2.7.7.27
   Adenosine 5-triphosphate + H+, proton + Glucose 1-phosphate + 0.220574 prot_G01244 + 0.268301 prot_P55230 -> Diphosphate, Pyrophosphate + ADP-Glucose  (chloroplast)
   Genes: ATCol_0_5G46200 and At1g27680

10. starch synthase, EC 2.4.1.21
   ADP-Glucose + 0.0611186 prot_G00660 + Starch, X+2 glucose units -> Adenosine 5-diphosphate + H+, proton + Starch, X+3 glucose units  (chloroplast)
   Genes: ATCol_0_3G10200

11. G1P adenylyltransferase, EC 2.7.7.27
   Adenosine 5-triphosphate + H+, proton + Glucose 1-phosphate + 0.248996 prot_F4I8U2 + 0.268301 prot_P55230 -> Diphosphate, Pyrophosphate + ADP-Glucose  (chloroplast)
   Genes: At1g05610 and At1g27680

12. starch synthase, EC 2.4.1.21
   ADP-Glucose + 0.0503061 prot_G01329 + Starch, X+2 glucose units -> Adenosine 5-diphosphate + H+, proton + Starch, X+3 glucose units  (chloroplast)
   Genes: ATCol_0_5G30300

13. Phosphoglucomutase, EC 5.4.2.2
   beta-D-glucose 6-phosphate + 0.0395889 prot_G01358 -> Glucose 1-phosphate  (chloroplast)
   Genes: ATCol_0_5G49490

14. Phosphoglucomutase (reversible), EC 5.4.2.2
   Glucose 1-phosphate + 0.116714 prot_G01358 -> beta-D-glucose 6-phosphate  (chloroplast)
   Genes: ATCol_0_5G49490

Genes: ATCol_0_2G27390, ATCol_0_5G46200, ATCol_0_5G26180, At1g05610, At1g27680, ATCol_0_5G49490, ATCol_0_3G10200, ATCol_0_5G30300

Subsystem: starch synthesis